Peptostreptococcaceae_MAG_01_testmultiplegenomes (TheMEMOLab/SalmonMicrobialGenomeAtlas_SMGA): Pyrimidine catabolism
Organism: an organism or community that the file does not name
12 reactions and 7 genes.

- 2-Deoxy-5-hydroxymethylcytidine-5-diphosphate + ATP <=> 2-Deoxy-5-hydroxymethylcytidine-5-triphosphate + ADP in the cytosol. ATP:2-deoxy-5-hydroxymethylcytidine-5-diphosphate phosphotransferase, encoded by Peptostreptococcaceae_MAG_01__testmultiplegenomes.RAST.CDS.1995.
- dUTP + Water => dUMP + proton + Diphosphate in the cytosol. DUTP Diphosphatase (EC 3.6.1.-, 3.6.1.23, 3.6.1.9), encoded by Peptostreptococcaceae_MAG_01__testmultiplegenomes.RAST.CDS.1917.
- dUMP + Water => Deoxyuridine + hydrogenphosphate in the cytosol. 5-Nucleotidase (dUMP) (EC 3.1.3.5, 3.1.3.89), encoded by Peptostreptococcaceae_MAG_01__testmultiplegenomes.RAST.CDS.2126.
- Water + UMP => hydrogenphosphate + Uridine in the cytosol. 5-Nucleotidase (UMP) (EC 3.1.3.5), encoded by Peptostreptococcaceae_MAG_01__testmultiplegenomes.RAST.CDS.2126.
- hydrogenphosphate + Uridine <=> alpha-D-Ribose 1-phosphate + uracil in the cytosol. Pyrimidine-Nucleoside Phosphorylase (Uracil) (EC 2.4.2.2, 2.4.2.3), encoded by Peptostreptococcaceae_MAG_01__testmultiplegenomes.RAST.CDS.414.
- cytosine + alpha-D-Ribose 1-phosphate <=> Cytidine + hydrogenphosphate in the cytosol. pyrimidine nucleoside phosphorylase cytosine, encoded by Peptostreptococcaceae_MAG_01__testmultiplegenomes.RAST.CDS.414.
- CMP + Water => Cytidine + hydrogenphosphate in the cytosol. 5-Nucleotidase (CMP) (EC 3.1.3.5, 3.1.3.91), encoded by Peptostreptococcaceae_MAG_01__testmultiplegenomes.RAST.CDS.2126.
- dTMP + Water => hydrogenphosphate + Thymidine in the cytosol. 5-Nucleotidase (dTMP) (EC 3.1.3.35, 3.1.3.5, 3.1.3.89), encoded by Peptostreptococcaceae_MAG_01__testmultiplegenomes.RAST.CDS.2126.
- hydrogenphosphate + Thymidine <=> 2-Deoxy-D-ribose 1-phosphate + Thymine in the cytosol. Thymidine Phosphorylase (EC 2.4.2.2, 2.4.2.4), encoded by Peptostreptococcaceae_MAG_01__testmultiplegenomes.RAST.CDS.414.
- 5,6-dihydrouracil + Nicotinamide adenine dinucleotide => proton + Nicotinamide adenine dinucleotide - reduced + uracil in the cytosol. 5, 6-Dihydrouracil:NAD+ Oxidoreductase, encoded by (Peptostreptococcaceae_MAG_01__testmultiplegenomes.RAST.CDS.1232 or Peptostreptococcaceae_MAG_01__testmultiplegenomes.RAST.CDS.922) or Peptostreptococcaceae_MAG_01__testmultiplegenomes.RAST.CDS.923.
- dCMP + Water => Deoxycytidine + hydrogenphosphate in the cytosol. 5-Nucleotidase (dCMP) (EC 3.1.3.5, 3.1.3.89), encoded by Peptostreptococcaceae_MAG_01__testmultiplegenomes.RAST.CDS.2126.
- ATP + Deoxycytidine => ADP + dCMP + proton in the cytosol. ATP:Deoxycitidine 5-Phosphotransferase, no gene assigned.